AGORA2 Bifidobacterium longum longum JCM 1217: Bile acid metabolism
Organism: Bifidobacterium longum longum JCM 1217
8 reactions.

1. Glycochenodeoxycholate hydrolysis by bile salt hydrolase (EC 3.5.1.24) (GCDCHOLBHSe)
   glycochenodeoxycholate + H2O -> chenodeoxycholate + Glycine + H+  (extracellular space)

2. Glycocholate hydrolysis by bile salt hydrolase (EC 3.5.1.24) (GCHOLBHSe)
   glycocholate + H2O -> Cholate + Glycine + H+  (extracellular space)

3. Glycodeoxycholate hydrolysis by bile salt hydrolase (EC 3.5.1.24) (GDCABSHe)
   Glycodeoxycholic Acid + H2O -> deoxycholic acid + Glycine + H+  (extracellular space)

4. Glycolithocholate hydrolysis by bile salt hydrolase (EC 3.5.1.24) (GLCABSHe)
   glycolithocholate + H2O -> lithocholate + Glycine  (extracellular space)

5. Taurochenodeoxycholate hydrolysis by bile salt hydrolase (EC 3.5.1.24, EC 3.5.1.74) (TCDCHOLBHSe)
   H2O + taurochenodeoxycholate -> chenodeoxycholate + H+ + Taurine  (extracellular space)

6. Taurocholate hydrolysis by bile salt hydrolase (EC 3.5.1.24) (TCHOLBHSe)
   H2O + taurocholate -> Cholate + H+ + Taurine  (extracellular space)

7. Taurodeoxycholate hydrolysis by bile salt hydrolase (EC 3.5.1.24) (TDCABSHe)
   H2O + Taurodeoxycholic acid -> deoxycholic acid + Taurine  (extracellular space)

8. Taurolithocholate hydrolysis by bile salt hydrolase (EC 3.5.1.24) (TLCABSHe)
   taurolithocholate + H2O -> lithocholate + Taurine  (extracellular space)